Pathway: Biosynthesis of amino acids - Aminobacter sp. Y103A
KEGG pathway amis01230
Organism: Aminobacter sp. Y103A (Prokaryotes > Bacteria > Alphaproteobacteria > Aminobacter)
Derived from the reference map by orthology, which does not show that the pathway is active here.
Class: Pathway map

Valine/isoleucine biosynthesis, pyruvate => valine / 2-oxobutanoate => isoleucine (module M00019, complete in this genome):
1) Pyruvate => (S)-2-Acetolactate. (S)-2-Acetolactate + CO2 <=> 2 Pyruvate (R00226, EC 2.2.1.6). Catalysed by acetolactate synthase I/II/III large subunit: Amn_01220, Amn_35660, Amn_36760, Amn_45260, Amn_pa01560; acetolactate synthase I/III small subunit: Amn_35650.
2) (S)-2-Acetolactate <=> 3-Hydroxy-3-methyl-2-oxobutanoic acid (R05071, EC 1.1.1.86). Catalysed by ketol-acid reductoisomerase: Amn_35410.
3) 3-Hydroxy-3-methyl-2-oxobutanoic acid => (R)-2,3-Dihydroxy-3-methylbutanoate. (R)-2,3-Dihydroxy-3-methylbutanoate + NADP+ <=> 3-Hydroxy-3-methyl-2-oxobutanoic acid + NADPH + H+ (R04440, EC 1.1.1.86). Catalysed by ketol-acid reductoisomerase: Amn_35410.
Alternative to steps 2-3: (S)-2-Acetolactate => (R)-2,3-Dihydroxy-3-methylbutanoate. (R)-2,3-Dihydroxy-3-methylbutanoate + NADP+ <=> (S)-2-Acetolactate + NADPH + H+ (R04439, EC 1.1.1.86). Catalysed by ketol-acid reductoisomerase: Amn_35410.
4) (R)-2,3-Dihydroxy-3-methylbutanoate => 3-Methyl-2-oxobutanoic acid. (R)-2,3-Dihydroxy-3-methylbutanoate <=> 3-Methyl-2-oxobutanoic acid + H2O (R04441, EC 4.2.1.9). Catalysed by dihydroxy-acid dehydratase: Amn_02430.
5) 3-Methyl-2-oxobutanoic acid <=> L-Valine. L-Valine + 2-Oxoglutarate <=> 3-Methyl-2-oxobutanoic acid + L-Glutamate (R01214, EC 2.6.1.42). Catalysed by branched-chain amino acid aminotransferase: Amn_17310, Amn_40010.
6) New starting compound: 2-Oxobutanoate => (S)-2-Aceto-2-hydroxybutanoate. Pyruvate + 2-Oxobutanoate <=> (S)-2-Aceto-2-hydroxybutanoate + CO2 (R08648, EC 2.2.1.6). Catalysed by acetolactate synthase I/II/III large subunit: Amn_01220, Amn_35660, Amn_36760, Amn_45260, Amn_pa01560; acetolactate synthase I/III small subunit: Amn_35650.
7) (S)-2-Aceto-2-hydroxybutanoate <=> (R)-3-Hydroxy-3-methyl-2-oxopentanoate (R05069, EC 1.1.1.86). Catalysed by ketol-acid reductoisomerase: Amn_35410.
8) (R)-3-Hydroxy-3-methyl-2-oxopentanoate => (R)-2,3-Dihydroxy-3-methylpentanoate. (R)-2,3-Dihydroxy-3-methylpentanoate + NADP+ <=> (R)-3-Hydroxy-3-methyl-2-oxopentanoate + NADPH + H+ (R05068, EC 1.1.1.86). Catalysed by ketol-acid reductoisomerase: Amn_35410.
9) (R)-2,3-Dihydroxy-3-methylpentanoate => (S)-3-Methyl-2-oxopentanoic acid. (R)-2,3-Dihydroxy-3-methylpentanoate <=> (S)-3-Methyl-2-oxopentanoic acid + H2O (R05070, EC 4.2.1.9). Catalysed by dihydroxy-acid dehydratase: Amn_02430.
10) (S)-3-Methyl-2-oxopentanoic acid <=> L-Isoleucine. L-Isoleucine + 2-Oxoglutarate <=> (S)-3-Methyl-2-oxopentanoic acid + L-Glutamate (R02199, EC 2.6.1.42). Catalysed by branched-chain amino acid aminotransferase: Amn_17310, Amn_40010.

Lysine biosynthesis, succinyl-DAP pathway, aspartate => lysine (module M00016, complete in this genome):
1) L-Aspartate => 4-Phospho-L-aspartate. ATP + L-Aspartate <=> ADP + 4-Phospho-L-aspartate (R00480, EC 2.7.2.4). Catalysed by aspartate kinase: Amn_45530, Amn_pa02010.
2) 4-Phospho-L-aspartate => L-Aspartate 4-semialdehyde. L-Aspartate 4-semialdehyde + Orthophosphate + NADP+ <=> 4-Phospho-L-aspartate + NADPH + H+ (R02291, EC 1.2.1.11). Catalysed by aspartate-semialdehyde dehydrogenase: Amn_53820.
3) L-Aspartate 4-semialdehyde => (2S,4S)-4-Hydroxy-2,3,4,5-tetrahydrodipicolinate. L-Aspartate 4-semialdehyde + Pyruvate <=> (2S,4S)-4-Hydroxy-2,3,4,5-tetrahydrodipicolinate + H2O (R10147, EC 4.3.3.7). Catalysed by 4-hydroxy-tetrahydrodipicolinate synthase: Amn_13160, Amn_15150, Amn_18100, Amn_24880, Amn_39640, Amn_pa03570.
4) (2S,4S)-4-Hydroxy-2,3,4,5-tetrahydrodipicolinate => 2,3,4,5-Tetrahydrodipicolinate. 2,3,4,5-Tetrahydrodipicolinate + NAD+ + H2O <=> (2S,4S)-4-Hydroxy-2,3,4,5-tetrahydrodipicolinate + NADH + H+ (R04198, EC 1.17.1.8). Catalysed by 4-hydroxy-tetrahydrodipicolinate reductase: Amn_01010, Amn_29680. Alternatively: 2,3,4,5-Tetrahydrodipicolinate + NADP+ + H2O <=> (2S,4S)-4-Hydroxy-2,3,4,5-tetrahydrodipicolinate + NADPH + H+ (R04199, EC 1.17.1.8). Catalysed by 4-hydroxy-tetrahydrodipicolinate reductase: Amn_01010, Amn_29680.
5) 2,3,4,5-Tetrahydrodipicolinate => N-Succinyl-2-L-amino-6-oxoheptanedioate. Succinyl-CoA + 2,3,4,5-Tetrahydrodipicolinate + H2O <=> CoA + N-Succinyl-2-L-amino-6-oxoheptanedioate (R04365, EC 2.3.1.117). Catalysed by 2,3,4,5-tetrahydropyridine-2,6-dicarboxylate N-succinyltransferase: Amn_07880.
6) N-Succinyl-2-L-amino-6-oxoheptanedioate => N-Succinyl-LL-2,6-diaminoheptanedioate. N-Succinyl-LL-2,6-diaminoheptanedioate + 2-Oxoglutarate <=> N-Succinyl-2-L-amino-6-oxoheptanedioate + L-Glutamate (R04475, EC 2.6.1.17). Catalysed by acetylornithine/N-succinyldiaminopimelate aminotransferase: Amn_09240.
7) N-Succinyl-LL-2,6-diaminoheptanedioate => LL-2,6-Diaminoheptanedioate. N-Succinyl-LL-2,6-diaminoheptanedioate + H2O <=> Succinate + LL-2,6-Diaminoheptanedioate (R02734, EC 3.5.1.18). Catalysed by succinyl-diaminopimelate desuccinylase: Amn_07820, Amn_33730.
8) LL-2,6-Diaminoheptanedioate <=> meso-2,6-Diaminoheptanedioate (R02735, EC 5.1.1.7). Catalysed by diaminopimelate epimerase: Amn_52740.
9) meso-2,6-Diaminoheptanedioate => L-Lysine. meso-2,6-Diaminoheptanedioate <=> L-Lysine + CO2 (R00451, EC 4.1.1.20). Catalysed by diaminopimelate decarboxylase: Amn_46080.

Histidine biosynthesis, PRPP => histidine (module M00026, complete in this genome):
1) 5-Phospho-alpha-D-ribose 1-diphosphate => 1-(5-Phospho-D-ribosyl)-ATP. 1-(5-Phospho-D-ribosyl)-ATP + Diphosphate <=> ATP + 5-Phospho-alpha-D-ribose 1-diphosphate (R01071, EC 2.4.2.17). Catalysed by ATP phosphoribosyltransferase: Amn_14680; ATP phosphoribosyltransferase regulatory subunit: Amn_14670.
2) 1-(5-Phospho-D-ribosyl)-ATP => Phosphoribosyl-AMP. 1-(5-Phospho-D-ribosyl)-ATP + H2O <=> Phosphoribosyl-AMP + Diphosphate (R04035, EC 3.6.1.31). Catalysed by phosphoribosyl-ATP pyrophosphohydrolase: Amn_00260.
3) Phosphoribosyl-AMP => 5-(5-Phospho-D-ribosylaminoformimino)-1-(5-phosphoribosyl)-imidazole-4-carboxamide. Phosphoribosyl-AMP + H2O <=> 5-(5-Phospho-D-ribosylaminoformimino)-1-(5-phosphoribosyl)-imidazole-4-carboxamide (R04037, EC 3.5.4.19). Catalysed by phosphoribosyl-AMP cyclohydrolase: Amn_30230.
4) 5-(5-Phospho-D-ribosylaminoformimino)-1-(5-phosphoribosyl)-imidazole-4-carboxamide <=> N-(5'-Phospho-D-1'-ribulosylformimino)-5-amino-1-(5''-phospho-D-ribosyl)-4-imidazolecarboxamide (R04640, EC 5.3.1.16). Catalysed by phosphoribosylformimino-5-aminoimidazole carboxamide ribotide isomerase: Amn_00240.
5) N-(5'-Phospho-D-1'-ribulosylformimino)-5-amino-1-(5''-phospho-D-ribosyl)-4-imidazolecarboxamide => D-erythro-1-(Imidazol-4-yl)glycerol 3-phosphate. N-(5'-Phospho-D-1'-ribulosylformimino)-5-amino-1-(5''-phospho-D-ribosyl)-4-imidazolecarboxamide + L-Glutamine <=> D-erythro-1-(Imidazol-4-yl)glycerol 3-phosphate + 1-(5'-Phosphoribosyl)-5-amino-4-imidazolecarboxamide + L-Glutamate (R04558, EC 4.3.2.10). Catalysed by imidazole glycerol-phosphate synthase subunit HisF: Amn_00250; imidazole glycerol-phosphate synthase subunit HisH: Amn_00220.
6) D-erythro-1-(Imidazol-4-yl)glycerol 3-phosphate => 3-(Imidazol-4-yl)-2-oxopropyl phosphate. D-erythro-1-(Imidazol-4-yl)glycerol 3-phosphate <=> 3-(Imidazol-4-yl)-2-oxopropyl phosphate + H2O (R03457, EC 4.2.1.19). Catalysed by imidazoleglycerol-phosphate dehydratase: Amn_00200.
7) 3-(Imidazol-4-yl)-2-oxopropyl phosphate => L-Histidinol phosphate. L-Histidinol phosphate + 2-Oxoglutarate <=> 3-(Imidazol-4-yl)-2-oxopropyl phosphate + L-Glutamate (R03243, EC 2.6.1.9). Catalysed by histidinol-phosphate aminotransferase: Amn_09900, Amn_18040, Amn_46250, Amn_pa02810.
8) L-Histidinol phosphate => L-Histidinol. L-Histidinol phosphate + H2O <=> L-Histidinol + Orthophosphate (R03013, EC 3.1.3.15). Catalysed by histidinol-phosphatase: Amn_37770, Amn_43200.
9) L-Histidinol => L-Histidinal. L-Histidinol + NAD+ <=> L-Histidinal + NADH + H+ (R03012, EC 1.1.1.23). Catalysed by histidinol dehydrogenase: Amn_13710.
10) L-Histidinal => L-Histidine. L-Histidinal + H2O + NAD+ <=> L-Histidine + NADH + H+ (R01163, EC 1.1.1.23). Catalysed by histidinol dehydrogenase: Amn_13710.

Shikimate pathway, phosphoenolpyruvate + erythrose-4P => chorismate (module M00022, complete in this genome):
1) Phosphoenolpyruvate + D-Erythrose 4-phosphate => 2-Dehydro-3-deoxy-D-arabino-heptonate 7-phosphate. Phosphoenolpyruvate + D-Erythrose 4-phosphate + H2O <=> 2-Dehydro-3-deoxy-D-arabino-heptonate 7-phosphate + Orthophosphate (R01826, EC 2.5.1.54). Catalysed by 3-deoxy-7-phosphoheptulonate synthase: Amn_32850.
2) 2-Dehydro-3-deoxy-D-arabino-heptonate 7-phosphate => 3-Dehydroquinate. 2-Dehydro-3-deoxy-D-arabino-heptonate 7-phosphate <=> 3-Dehydroquinate + Orthophosphate (R03083, EC 4.2.3.4). Catalysed by 3-dehydroquinate synthase: Amn_46560.
3) 3-Dehydroquinate => 3-Dehydroshikimate. 3-Dehydroquinate <=> 3-Dehydroshikimate + H2O (R03084, EC 4.2.1.10). Catalysed by 3-dehydroquinate dehydratase II: Amn_31310.
4) 3-Dehydroshikimate => Shikimate. Shikimate + NADP+ <=> 3-Dehydroshikimate + NADPH + H+ (R02413, EC 1.1.1.25). Catalysed by shikimate dehydrogenase: Amn_00030.
5) Shikimate => Shikimate 3-phosphate. ATP + Shikimate <=> ADP + Shikimate 3-phosphate (R02412, EC 2.7.1.71). Catalysed by shikimate kinase: Amn_46570.
6) Shikimate 3-phosphate => 5-O-(1-Carboxyvinyl)-3-phosphoshikimate. Phosphoenolpyruvate + Shikimate 3-phosphate <=> Orthophosphate + 5-O-(1-Carboxyvinyl)-3-phosphoshikimate (R03460, EC 2.5.1.19). Catalysed by 3-phosphoshikimate 1-carboxyvinyltransferase: Amn_01280.
7) 5-O-(1-Carboxyvinyl)-3-phosphoshikimate => Chorismate. 5-O-(1-Carboxyvinyl)-3-phosphoshikimate <=> Chorismate + Orthophosphate (R01714, EC 4.2.3.5). Catalysed by chorismate synthase: Amn_15970.

Tryptophan biosynthesis, chorismate => tryptophan (module M00023, complete in this genome):
1) Chorismate => Anthranilate. Chorismate + Ammonia <=> Anthranilate + Pyruvate + H2O (R00985, EC 4.1.3.27). Catalysed by anthranilate synthase: Amn_40960. Alternatively: Chorismate + L-Glutamine <=> Anthranilate + Pyruvate + L-Glutamate (R00986, EC 4.1.3.27). Catalysed by anthranilate synthase: Amn_40960.
2) Anthranilate => N-(5-Phospho-D-ribosyl)anthranilate. N-(5-Phospho-D-ribosyl)anthranilate + Diphosphate <=> Anthranilate + 5-Phospho-alpha-D-ribose 1-diphosphate (R01073, EC 2.4.2.18). Catalysed by anthranilate phosphoribosyltransferase: Amn_26480.
3) N-(5-Phospho-D-ribosyl)anthranilate <=> 1-(2-Carboxyphenylamino)-1-deoxy-D-ribulose 5-phosphate (R03509, EC 5.3.1.24). Catalysed by phosphoribosylanthranilate isomerase: Amn_00480.
4) 1-(2-Carboxyphenylamino)-1-deoxy-D-ribulose 5-phosphate => Indoleglycerol phosphate. 1-(2-Carboxyphenylamino)-1-deoxy-D-ribulose 5-phosphate <=> Indoleglycerol phosphate + CO2 + H2O (R03508, EC 4.1.1.48). Catalysed by indole-3-glycerol phosphate synthase: Amn_26470.
5) Indoleglycerol phosphate => L-Tryptophan. L-Serine + Indoleglycerol phosphate <=> L-Tryptophan + D-Glyceraldehyde 3-phosphate + H2O (R02722, EC 4.2.1.20). Catalysed by tryptophan synthase alpha chain: Amn_00460; tryptophan synthase beta chain: Amn_00470.

Ornithine biosynthesis, glutamate => ornithine (module M00028, complete in this genome):
1) L-Glutamate => N-Acetyl-L-glutamate. Acetyl-CoA + L-Glutamate <=> CoA + N-Acetyl-L-glutamate (R00259, EC 2.3.1.1). Catalysed by glutamate N-acetyltransferase / amino-acid N-acetyltransferase: Amn_45700.
2) N-Acetyl-L-glutamate => N-Acetyl-L-glutamate 5-phosphate. ATP + N-Acetyl-L-glutamate <=> ADP + N-Acetyl-L-glutamate 5-phosphate (R02649, EC 2.7.2.8). Catalysed by acetylglutamate kinase: Amn_07970.
3) N-Acetyl-L-glutamate 5-phosphate => N-Acetyl-L-glutamate 5-semialdehyde. N-Acetyl-L-glutamate 5-semialdehyde + Orthophosphate + NADP+ <=> N-Acetyl-L-glutamate 5-phosphate + NADPH + H+ (R03443, EC 1.2.1.38). Catalysed by N-acetyl-gamma-glutamyl-phosphate reductase: Amn_24440.
4) N-Acetyl-L-glutamate 5-semialdehyde => N-Acetylornithine. N-Acetylornithine + 2-Oxoglutarate <=> N-Acetyl-L-glutamate 5-semialdehyde + L-Glutamate (R02283, EC 2.6.1.11). Catalysed by acetylornithine/N-succinyldiaminopimelate aminotransferase: Amn_09240.
5) N-Acetylornithine => L-Ornithine. N-Acetylornithine + H2O <=> Acetate + L-Ornithine (R00669, EC 3.5.1.16). Catalysed by acetylornithine deacetylase: Amn_pa00490. Alternatively: N-Acetylornithine + L-Glutamate <=> L-Ornithine + N-Acetyl-L-glutamate (R02282, EC 2.3.1.35). Catalysed by glutamate N-acetyltransferase / amino-acid N-acetyltransferase: Amn_45700.

Glycolysis, core module involving three-carbon compounds (module M00002, complete in this genome):
1) Glycerone phosphate <=> D-Glyceraldehyde 3-phosphate. D-Glyceraldehyde 3-phosphate <=> Glycerone phosphate (R01015, EC 5.3.1.1). Catalysed by triosephosphate isomerase (TIM): Amn_26500.
2) D-Glyceraldehyde 3-phosphate <=> 3-Phospho-D-glyceroyl phosphate. D-Glyceraldehyde 3-phosphate + Orthophosphate + NAD+ <=> 3-Phospho-D-glyceroyl phosphate + NADH + H+ (R01061, EC 1.2.1.12). Catalysed by glyceraldehyde 3-phosphate dehydrogenase (phosphorylating): Amn_47890.
3) 3-Phospho-D-glyceroyl phosphate <=> 3-Phospho-D-glycerate. ATP + 3-Phospho-D-glycerate <=> ADP + 3-Phospho-D-glyceroyl phosphate (R01512, EC 2.7.2.3). Catalysed by phosphoglycerate kinase: Amn_47930.
4) 3-Phospho-D-glycerate <=> 2-Phospho-D-glycerate. 2-Phospho-D-glycerate <=> 3-Phospho-D-glycerate (R01518, EC 5.4.2.11). Catalysed by 2,3-bisphosphoglycerate-dependent phosphoglycerate mutase: Amn_01000.
5) 2-Phospho-D-glycerate <=> Phosphoenolpyruvate. 2-Phospho-D-glycerate <=> Phosphoenolpyruvate + H2O (R00658, EC 4.2.1.11). Catalysed by enolase 1/2/3: Amn_26590.
6) Phosphoenolpyruvate => Pyruvate. ATP + Pyruvate <=> ADP + Phosphoenolpyruvate (R00200, EC 2.7.1.40). Catalysed by pyruvate kinase: Amn_48780.

Threonine biosynthesis, aspartate => homoserine => threonine (module M00018, complete in this genome):
1) L-Aspartate => 4-Phospho-L-aspartate. Reaction R00480 (Amn_45530, Amn_pa02010), as in step 1 of module M00016.
2) 4-Phospho-L-aspartate => L-Aspartate 4-semialdehyde. Reaction R02291 (Amn_53820), as in step 2 of module M00016.
3) L-Aspartate 4-semialdehyde => L-Homoserine. L-Homoserine + NAD+ <=> L-Aspartate 4-semialdehyde + NADH + H+ (R01773, EC 1.1.1.3). Catalysed by homoserine dehydrogenase: Amn_30270. Alternatively: L-Homoserine + NADP+ <=> L-Aspartate 4-semialdehyde + NADPH + H+ (R01775, EC 1.1.1.3). Catalysed by homoserine dehydrogenase: Amn_30270.
4) L-Homoserine => O-Phospho-L-homoserine. ATP + L-Homoserine <=> ADP + O-Phospho-L-homoserine (R01771, EC 2.7.1.39). Catalysed by homoserine kinase type II: Amn_16260.
5) O-Phospho-L-homoserine => L-Threonine. O-Phospho-L-homoserine + H2O <=> L-Threonine + Orthophosphate (R01466, EC 4.2.3.1). Catalysed by threonine synthase: Amn_16340, Amn_pb02180.

Pentose phosphate pathway, non-oxidative phase, fructose-6P => ribose-5P (module M00007, complete in this genome):
1) D-Fructose 6-phosphate + D-Glyceraldehyde 3-phosphate <=> D-Erythrose 4-phosphate + D-Xylulose 5-phosphate (R01067, EC 2.2.1.1). Catalysed by transketolase: Amn_12540, Amn_47880.
2) D-Erythrose 4-phosphate + D-Fructose 6-phosphate <=> Sedoheptulose 7-phosphate + D-Glyceraldehyde 3-phosphate. Sedoheptulose 7-phosphate + D-Glyceraldehyde 3-phosphate <=> D-Erythrose 4-phosphate + D-Fructose 6-phosphate (R08575, EC 2.2.1.2). Catalysed by transaldolase: Amn_50680.
3) Sedoheptulose 7-phosphate + D-Glyceraldehyde 3-phosphate <=> D-Ribose 5-phosphate + D-Xylulose 5-phosphate (R01641, EC 2.2.1.1). Catalysed by transketolase: Amn_12540, Amn_47880.
4) D-Xylulose 5-phosphate <=> D-Ribulose 5-phosphate. D-Ribulose 5-phosphate <=> D-Xylulose 5-phosphate (R01529, EC 5.1.3.1). Catalysed by ribulose-phosphate 3-epimerase: Amn_03210.
5) D-Ribulose 5-phosphate <=> D-Ribose 5-phosphate. D-Ribose 5-phosphate <=> D-Ribulose 5-phosphate (R01056, EC 5.3.1.6). Catalysed by ribose 5-phosphate isomerase A: Amn_32880.

Serine biosynthesis, glycerate-3P => serine (module M00020, complete in this genome):
1) 3-Phospho-D-glycerate <=> 3-Phosphonooxypyruvate. 3-Phospho-D-glycerate + NAD+ <=> 3-Phosphonooxypyruvate + NADH + H+ (R01513, EC 1.1.1.95). Catalysed by D-3-phosphoglycerate dehydrogenase / 2-oxoglutarate reductase: Amn_49650.
2) 3-Phosphonooxypyruvate <=> O-Phospho-L-serine. O-Phospho-L-serine + 2-Oxoglutarate <=> 3-Phosphonooxypyruvate + L-Glutamate (R04173, EC 2.6.1.52). Catalysed by phosphoserine aminotransferase: Amn_49640.
3) O-Phospho-L-serine => L-Serine. O-Phospho-L-serine + H2O <=> L-Serine + Orthophosphate (R00582, EC 3.1.3.3). Catalysed by phosphoserine phosphatase: Amn_35730.

Citrate cycle, first carbon oxidation, oxaloacetate => 2-oxoglutarate (module M00010, complete in this genome):
1) Oxaloacetate + Acetyl-CoA => Citrate. Citrate + CoA <=> Acetyl-CoA + H2O + Oxaloacetate (R00351, EC 2.3.3.1). Catalysed by citrate synthase: Amn_26410, Amn_38560, Amn_38570.
2) Citrate => Isocitrate. Citrate <=> cis-Aconitate + H2O (R01325, EC 4.2.1.3). Catalysed by aconitate hydratase: Amn_52620. Then: Isocitrate <=> cis-Aconitate + H2O (R01900, EC 4.2.1.3). Catalysed by aconitate hydratase: Amn_52620. Alternatively: Citrate <=> Isocitrate (R01324, EC 4.2.1.3). Catalysed by aconitate hydratase: Amn_52620.
3) Isocitrate => 2-Oxoglutarate. Isocitrate + NADP+ <=> Oxalosuccinate + NADPH + H+ (R01899, EC 1.1.1.42). Catalysed by isocitrate dehydrogenase: Amn_25300. Then: Oxalosuccinate <=> 2-Oxoglutarate + CO2 (R00268, EC 1.1.1.42). Catalysed by isocitrate dehydrogenase: Amn_25300. Alternatively: Isocitrate + NADP+ <=> 2-Oxoglutarate + CO2 + NADPH + H+ (R00267, EC 1.1.1.42). Catalysed by isocitrate dehydrogenase: Amn_25300.

Proline biosynthesis, glutamate => proline (module M00015, complete in this genome):
1) L-Glutamate => L-Glutamyl 5-phosphate. ATP + L-Glutamate <=> ADP + L-Glutamyl 5-phosphate (R00239, EC 2.7.2.11). Catalysed by glutamate 5-kinase: Amn_50430.
2) L-Glutamyl 5-phosphate => L-Glutamate 5-semialdehyde. L-Glutamate 5-semialdehyde + Orthophosphate + NADP+ <=> L-Glutamyl 5-phosphate + NADPH + H+ (R03313, EC 1.2.1.41). Catalysed by glutamate-5-semialdehyde dehydrogenase: Amn_50420.
3) L-Glutamate 5-semialdehyde => (S)-1-Pyrroline-5-carboxylate. L-Glutamate 5-semialdehyde <=> (S)-1-Pyrroline-5-carboxylate + H2O (R03314). Non-enzymatic.
4) (S)-1-Pyrroline-5-carboxylate => L-Proline. L-Proline + NADP+ <=> (S)-1-Pyrroline-5-carboxylate + NADPH + H+ (R01251, EC 1.5.1.2). Catalysed by pyrroline-5-carboxylate reductase: Amn_13850.

Arginine biosynthesis, ornithine => arginine (module M00844, complete in this genome):
1) Carbamoyl phosphate + L-Ornithine => L-Citrulline. Carbamoyl phosphate + L-Ornithine <=> Orthophosphate + L-Citrulline (R01398, EC 2.1.3.3). Catalysed by ornithine carbamoyltransferase: Amn_09250, Amn_32200.
2) L-Citrulline + L-Aspartate => N-(L-Arginino)succinate. ATP + L-Citrulline + L-Aspartate <=> AMP + Diphosphate + N-(L-Arginino)succinate (R01954, EC 6.3.4.5). Catalysed by argininosuccinate synthase: Amn_53960.
3) N-(L-Arginino)succinate => L-Arginine + Fumarate. N-(L-Arginino)succinate <=> Fumarate + L-Arginine (R01086, EC 4.3.2.1). Catalysed by argininosuccinate lyase: Amn_46060, Amn_pa02210.

Cysteine biosynthesis, serine => cysteine (module M00021, complete in this genome):
1) L-Serine => O-Acetyl-L-serine. L-Serine + Acetyl-CoA <=> O-Acetyl-L-serine + CoA (R00586, EC 2.3.1.30). Catalysed by serine O-acetyltransferase: Amn_31530.
2) O-Acetyl-L-serine + Hydrogen sulfide => L-Cysteine. O-Acetyl-L-serine + Hydrogen sulfide <=> L-Cysteine + Acetate (R00897, EC 2.5.1.47). Catalysed by cysteine synthase: Amn_06590, Amn_29730, Amn_pb02190.

Cysteine biosynthesis, homocysteine + serine => cysteine (module M00338, complete in this genome):
1) L-Serine + L-Homocysteine => L-Cystathionine. L-Serine + L-Homocysteine <=> L-Cystathionine + H2O (R01290, EC 4.2.1.22). Catalysed by cystathionine beta-synthase: Amn_02410.
2) L-Cystathionine => L-Cysteine. L-Cystathionine + H2O <=> L-Cysteine + Ammonia + 2-Oxobutanoate (R01001, EC 4.4.1.1). Catalysed by cystathionine gamma-lyase: Amn_02400, Amn_36380.

Methionine biosynthesis, aspartate => homoserine => methionine (module M00017, partly present):
1) L-Aspartate => 4-Phospho-L-aspartate. Reaction R00480 (Amn_45530, Amn_pa02010), as in step 1 of module M00016.
2) 4-Phospho-L-aspartate => L-Aspartate 4-semialdehyde. Reaction R02291 (Amn_53820), as in step 2 of module M00016.
3) L-Aspartate 4-semialdehyde => L-Homoserine. Reaction R01773 (Amn_30270), as in step 3 of module M00018. Alternatively: Reaction R01775 (Amn_30270), as in step 3 of module M00018.
4) L-Homoserine => O-Succinyl-L-homoserine. Succinyl-CoA + L-Homoserine <=> CoA + O-Succinyl-L-homoserine (R01777, EC 2.3.1.46). Catalysed by homoserine O-acetyltransferase/O-succinyltransferase: Amn_30380, Amn_pa00780; homoserine O-succinyltransferase/O-acetyltransferase: Amn_46260.
5) O-Succinyl-L-homoserine => L-Cystathionine. Reaction R03260. No gene is listed for this step.
6) From the product of step 3: L-Homoserine => O-Phospho-L-homoserine. Reaction R01771 (Amn_16260), as in step 4 of module M00018.
7) O-Phospho-L-homoserine => L-Cystathionine. Reaction R13363. No gene is listed for this step.
8) L-Cystathionine => L-Homocysteine. L-Cystathionine + H2O <=> L-Homocysteine + Ammonia + Pyruvate (R01286, EC 4.4.1.13). Catalysed by cysteine-S-conjugate beta-lyase: Amn_21940; cysteine-S-conjugate beta-lyase: Amn_19870.
9) L-Homocysteine => L-Methionine. 5-Methyltetrahydrofolate + L-Homocysteine <=> Tetrahydrofolate + L-Methionine (R00946, EC 2.1.1.13). Catalysed by 5-methyltetrahydrofolate--homocysteine methyltransferase: Amn_05570, Amn_33990, Amn_34210. Alternatively: 5-Methyltetrahydropteroyltri-L-glutamate + L-Homocysteine <=> Tetrahydropteroyltri-L-glutamate + L-Methionine (R04405, EC 2.1.1.14). Catalysed by 5-methyltetrahydropteroyltriglutamate--homocysteine methyltransferase: Amn_11740.

Phenylalanine biosynthesis, chorismate => phenylpyruvate => phenylalanine (module M00024, partly present):
1) Chorismate <=> Prephenate (R01715, EC 5.4.99.5). Catalysed by chorismate mutase: Amn_53890.
2) Prephenate => Phenylpyruvate. Prephenate <=> Phenylpyruvate + H2O + CO2 (R01373, EC 4.2.1.51). Catalysed by prephenate dehydratase: Amn_07560.
3) Phenylpyruvate => L-Phenylalanine. L-Phenylalanine + 2-Oxoglutarate <=> Phenylpyruvate + L-Glutamate (R00694, EC 2.6.1.1, 2.6.1.9). Catalysed by aspartate aminotransferase: Amn_01590, Amn_10690, Amn_39000, Amn_42800; aspartate aminotransferase: Amn_pa01570; histidinol-phosphate aminotransferase: Amn_09900, Amn_18040, Amn_46250, Amn_pa02810.

Isoleucine biosynthesis, pyruvate => 2-oxobutanoate (module M00535, partly present):
1) Pyruvate => (R)-2-Methylmalate. Reaction R07399. No gene is listed for this step.
2) (R)-2-Methylmalate => 2-Methylmaleate. (R)-2-Methylmalate <=> 2-Methylmaleate + H2O (R03896, EC 4.2.1.35). Catalysed by 3-isopropylmalate/(R)-2-methylmalate dehydratase large subunit: Amn_52300; 3-isopropylmalate/(R)-2-methylmalate dehydratase small subunit: Amn_53730.
3) 2-Methylmaleate => D-erythro-3-Methylmalate. 2-Methylmaleate + H2O <=> D-erythro-3-Methylmalate (R03898, EC 4.2.1.35). Catalysed by 3-isopropylmalate/(R)-2-methylmalate dehydratase large subunit: Amn_52300; 3-isopropylmalate/(R)-2-methylmalate dehydratase small subunit: Amn_53730.
4) D-erythro-3-Methylmalate => 2-Oxobutanoate. 2-Oxobutanoate + CO2 + NADH + H+ <=> D-erythro-3-Methylmalate + NAD+ (R00994, EC 1.1.1.85). Catalysed by 3-isopropylmalate dehydrogenase: Amn_53770.

Further reactions:
N-Acetyl-L-citrulline => L-Citrulline. N-Acetyl-L-citrulline + H2O <=> Acetate + L-Citrulline (R09107, EC 3.5.1.16). Catalysed by acetylornithine deacetylase: Amn_pa00490.
L-Threonine => 2-Oxobutanoate. L-Threonine <=> 2-Oxobutanoate + Ammonia (R00996, EC 4.3.1.19). Catalysed by threonine dehydratase: Amn_31610, Amn_pa02350; L-serine/L-threonine ammonia-lyase: Amn_39090.
L-Methionine => S-Adenosyl-L-methionine. Orthophosphate + Diphosphate + S-Adenosyl-L-methionine <=> ATP + L-Methionine + H2O (R00177, EC 2.5.1.6). Catalysed by S-adenosylmethionine synthetase: Amn_06950, Amn_11670.
S-Adenosyl-L-homocysteine => S-Ribosyl-L-homocysteine. S-Adenosyl-L-homocysteine + H2O <=> S-Ribosyl-L-homocysteine + Adenine (R00194, EC 3.2.2.9). Catalysed by adenosylhomocysteine nucleosidase: Amn_14740.
L-Arginine => L-Ornithine + Urea. L-Arginine + H2O <=> L-Ornithine + Urea (R00551, EC 3.5.3.1). Catalysed by arginase: Amn_53330.
D-Fructose 6-phosphate <=> D-Fructose 1,6-bisphosphate. ATP + D-Fructose 6-phosphate <=> ADP + D-Fructose 1,6-bisphosphate (R00756, EC 2.7.1.11). Catalysed by ATP-dependent phosphofructokinase / diphosphate-dependent phosphofructokinase: Amn_44620.
D-Fructose 1,6-bisphosphate <=> D-Glyceraldehyde 3-phosphate. D-Fructose 1,6-bisphosphate <=> Glycerone phosphate + D-Glyceraldehyde 3-phosphate (R01068, EC 4.1.2.13). Catalysed by fructose-bisphosphate aldolase, class I: Amn_47950.
Prephenate => 3-(4-Hydroxyphenyl)pyruvate. Prephenate + NAD+ <=> 3-(4-Hydroxyphenyl)pyruvate + CO2 + NADH + H+ (R01728, EC 1.3.1.12). Catalysed by cyclohexadieny/prephenate dehydrogenase: Amn_46240.
3-(4-Hydroxyphenyl)pyruvate => L-Tyrosine. L-Tyrosine + 2-Oxoglutarate <=> 3-(4-Hydroxyphenyl)pyruvate + L-Glutamate (R00734, EC 2.6.1.1, 2.6.1.9). Catalysed by aspartate aminotransferase: Amn_01590, Amn_10690, Amn_39000, Amn_42800; aspartate aminotransferase: Amn_pa01570; histidinol-phosphate aminotransferase: Amn_09900, Amn_18040, Amn_46250, Amn_pa02810.
L-Arogenate => L-Tyrosine. L-Arogenate + NAD+ <=> L-Tyrosine + CO2 + NADH + H+ (R00732, EC 1.3.1.43). Catalysed by cyclohexadieny/prephenate dehydrogenase: Amn_46240.
L-Arogenate => L-Phenylalanine. L-Arogenate <=> L-Phenylalanine + H2O + CO2 (R00691, EC 4.2.1.51). Catalysed by prephenate dehydratase: Amn_07560.
D-Ribose 5-phosphate => 5-Phospho-alpha-D-ribose 1-diphosphate. ATP + D-Ribose 5-phosphate <=> AMP + 5-Phospho-alpha-D-ribose 1-diphosphate (R01049, EC 2.7.6.1). Catalysed by ribose-phosphate pyrophosphokinase: Amn_40180.
L-Aspartate 4-semialdehyde => L-2,4-Diaminobutanoate. L-Glutamate + L-Aspartate 4-semialdehyde <=> 2-Oxoglutarate + L-2,4-Diaminobutanoate (R06977, EC 2.6.1.76). Catalysed by diaminobutyrate-2-oxoglutarate transaminase: Amn_pa02040.
Pyruvate => Oxaloacetate. ATP + Pyruvate + HCO3- <=> ADP + Orthophosphate + Oxaloacetate (R00344, EC 6.4.1.1). Catalysed by pyruvate carboxylase: Amn_50110.
3-Methyl-2-oxobutanoic acid => alpha-Isopropylmalate. alpha-Isopropylmalate + CoA <=> Acetyl-CoA + 3-Methyl-2-oxobutanoic acid + H2O (R01213, EC 2.3.3.13). Catalysed by 2-isopropylmalate synthase: Amn_19100, Amn_41040.
alpha-Isopropylmalate => (2R,3S)-3-Isopropylmalate. (2R,3S)-3-Isopropylmalate <=> alpha-Isopropylmalate (R10170, EC 4.2.1.33). Catalysed by 3-isopropylmalate/(R)-2-methylmalate dehydratase large subunit: Amn_52300; 3-isopropylmalate/(R)-2-methylmalate dehydratase small subunit: Amn_53730.
(2R,3S)-3-Isopropylmalate => 4-Methyl-2-oxopentanoate. (2R,3S)-3-Isopropylmalate + NAD+ <=> 4-Methyl-2-oxopentanoate + CO2 + NADH + H+ (R10052, EC 1.1.1.85). Catalysed by 3-isopropylmalate dehydrogenase: Amn_53770.
L-Aspartate <=> Oxaloacetate. L-Aspartate + 2-Oxoglutarate <=> Oxaloacetate + L-Glutamate (R00355, EC 2.6.1.1). Catalysed by aspartate aminotransferase: Amn_01590, Amn_10690, Amn_39000, Amn_42800; aspartate aminotransferase: Amn_pa01570.
L-Aspartate => L-Asparagine. ATP + L-Aspartate + L-Glutamine + H2O <=> AMP + Diphosphate + L-Asparagine + L-Glutamate (R00578, EC 6.3.5.4). Catalysed by asparagine synthase (glutamine-hydrolysing): Amn_03620, Amn_10730, Amn_37350, Amn_pc01190.
L-Glutamate => L-Glutamine. ATP + L-Glutamate + Ammonia <=> ADP + Orthophosphate + L-Glutamine (R00253, EC 6.3.1.2). Catalysed by glutamine synthetase: Amn_14120, Amn_26870, Amn_26920, Amn_43640, Amn_44220.
L-Glutamine => L-Glutamate. 2 L-Glutamate + NADP+ <=> L-Glutamine + 2-Oxoglutarate + NADPH + H+ (R00114, EC 1.4.1.13). Catalysed by glutamate synthase (NADPH) large chain: Amn_43160; glutamate synthase (NADPH) small chain: Amn_43150.
L-Threonine <=> Glycine. L-Threonine <=> Glycine + Acetaldehyde (R00751, EC 4.1.2.48). Catalysed by threonine aldolase: Amn_11790, Amn_43170.
Glycine <=> L-Serine. 5,10-Methylenetetrahydrofolate + Glycine + H2O <=> Tetrahydrofolate + L-Serine (R00945, EC 2.1.2.1). Catalysed by glycine hydroxymethyltransferase: Amn_11660, Amn_23850, Amn_38140, Amn_pa03030.
L-Serine => Pyruvate. L-Serine <=> Pyruvate + Ammonia (R00220, EC 4.3.1.17, 4.3.1.19). Catalysed by L-serine dehydratase: Amn_26090, Amn_38190; threonine dehydratase: Amn_31610, Amn_pa02350; L-serine/L-threonine ammonia-lyase: Amn_39090.
L-Ornithine => L-Proline. L-Ornithine <=> L-Proline + Ammonia (R00671, EC 4.3.1.12). Catalysed by ornithine cyclodeaminase: Amn_53340.
(S)-1-Pyrroline-5-carboxylate => L-Proline. L-Proline + NAD+ <=> (S)-1-Pyrroline-5-carboxylate + NADH + H+ (R01248, EC 1.5.1.2). Catalysed by pyrroline-5-carboxylate reductase: Amn_13850.
O-Phospho-L-serine => L-Cysteine. O-Phospho-L-serine + Hydrogen sulfide <=> L-Cysteine + Orthophosphate (R07274, EC 2.5.1.47). Catalysed by cysteine synthase: Amn_06590, Amn_29730, Amn_pb02190.
L-Phenylalanine => L-Tyrosine. Tetrahydrobiopterin + L-Phenylalanine + Oxygen <=> Dihydrobiopterin + L-Tyrosine + H2O (R01795, EC 1.14.16.1). Catalysed by phenylalanine-4-hydroxylase: Amn_07940.
L-Histidinol => L-Histidine. L-Histidinol + 2 NAD+ + H2O <=> L-Histidine + 2 NADH + 2 H+ (R01158, EC 1.1.1.23). Catalysed by histidinol dehydrogenase: Amn_13710.
L-Leucine <=> 4-Methyl-2-oxopentanoate. L-Leucine + 2-Oxoglutarate <=> 4-Methyl-2-oxopentanoate + L-Glutamate (R01090, EC 2.6.1.42). Catalysed by branched-chain amino acid aminotransferase: Amn_17310, Amn_40010.

Modules complete in this genome:
Valine/isoleucine biosynthesis, pyruvate => valine / 2-oxobutanoate => isoleucine (M00019)
Serine biosynthesis, glycerate-3P => serine (M00020)
Cysteine biosynthesis, serine => cysteine (M00021)
Shikimate pathway, phosphoenolpyruvate + erythrose-4P => chorismate (M00022)
Tryptophan biosynthesis, chorismate => tryptophan (M00023)
Histidine biosynthesis, PRPP => histidine (M00026)
Ornithine biosynthesis, glutamate => ornithine (M00028)
Ectoine biosynthesis, aspartate => ectoine (M00033)
Cysteine biosynthesis, homocysteine + serine => cysteine (M00338)
Citrate cycle, first carbon oxidation, oxaloacetate => 2-oxoglutarate (M00010)
Glycolysis, core module involving three-carbon compounds (M00002)
PRPP biosynthesis, ribose-5P => PRPP (M00005)
Pentose phosphate pathway, non-oxidative phase, fructose-6P => ribose-5P (M00007)
Proline biosynthesis, glutamate => proline (M00015)
Lysine biosynthesis, succinyl-DAP pathway, aspartate => lysine (M00016)
Threonine biosynthesis, aspartate => homoserine => threonine (M00018)
Isoleucine biosynthesis, threonine => 2-oxobutanoate => isoleucine (M00570)
Leucine biosynthesis, 2-oxoisovalerate => 2-oxoisocaproate (M00432)
Arginine biosynthesis, ornithine => arginine (M00844)
